Cardiolipin Biosynthesis CL(8:0/15:0/i-19:0/i-19:0) (SMP0231938)

Organism: Homo sapiens
Category: Metabolite Pathway / Metabolic

Summary:
Cardiolipin (CL) is an important component of the inner mitochondrial membrane where it constitutes about 20% of the total lipid composition. It is essential for the optimal function of numerous enzymes that are involved in mitochondrial energy metabolism (Wikipedia). Cardiolipin biosynthesis occurs mainly in the mitochondria, but there also exists an alternative synthesis route for CDP-diacylglycerol that takes place in the endoplasmic reticulum. This second route may supplement this pathway. All membrane-localized enzymes are coloured dark green in the image. First, dihydroxyacetone phosphate (or glycerone phosphate) from glycolysis is used by the cytosolic enzyme glycerol-3-phosphate dehydrogenase [NAD(+)] to synthesize sn-glycerol 3-phosphate. Second, the mitochondrial outer membrane enzyme glycerol-3-phosphate acyltransferase esterifies an acyl-group to the sn-1 position of sn-glycerol 3-phosphate to form 1-acyl-sn-glycerol 3-phosphate (lysophosphatidic acid or LPA). Third, the enzyme 1-acyl-sn-glycerol-3-phosphate acyltransferase converts LPA into phosphatidic acid (PA or 1,2-diacyl-sn-glycerol 3-phosphate) by esterifying an acyl-group to the sn-2 position of the glycerol backbone. PA is then transferred to the inner mitochondrial membrane to continue cardiolipin synthesis. Fourth, magnesium-dependent phosphatidate cytidylyltransferase catalyzes the conversion of PA into CDP-diacylglycerol. Fifth, CDP-diacylglycerol--glycerol-3-phosphate 3-phosphatidyltransferase synthesizes phosphatidylglycerophosphate (PGP). Sixth, phosphatidylglycerophosphatase and protein-tyrosine phosphatase dephosphorylates PGP to form phosphatidylglycerol (PG). Last, cardiolipin synthase catalyzes the synthesis of cardiolipin by transferring a phosphatidyl group from a second CDP-diacylglycerol to PG. It requires a divalent metal cation cofactor.

Reactions among these elements:
1. Dihydroxyacetone phosphate + NADH => Glycerol 3-phosphate + NAD; catalysed by Glycerol-3-phosphate dehydrogenase [NAD(+)], cytoplasmic (GPD1)
2. Octanoyl-CoA + Glycerol 3-phosphate => Coenzyme A + LysoPA(8:0/0:0); catalysed by Glycerol-3-phosphate acyltransferase (GPAM)
3. LysoPA(8:0/0:0) + Pentadecanoyl-CoA => Coenzyme A + PA(8:0/15:0); catalysed by 1-Acyl-sn-glycerol-3-phosphate acyltransferase epsilon

Proteins:
Glycerol-3-phosphate dehydrogenase [NAD(+)], cytoplasmic (GPD1, P21695); 1-Acyl-sn-glycerol-3-phosphate acyltransferase epsilon (AGPAT5, Q9NUQ2); Phosphatidate cytidylyltransferase 2 (CDS2, O95674); CDP-diacylglycerol--glycerol-3-phosphate 3-phosphatidyltransferase, mitochondrial (PGS1, Q32NB8); Phosphatidylglycerophosphatase and protein-tyrosine phosphatase 1 (PTPMT1, Q8WUK0); Cardiolipin synthase (CRLS1, Q9UJA2); Glycerol-3-phosphate acyltransferase

Genes in the diagram:
GPAM

Metabolites:
CDP-DG(i-19:0/i-19:0); Coenzyme A; Cytidine monophosphate; Cytidine triphosphate; Dihydroxyacetone phosphate; Glycerol 3-phosphate; Hydrogen Ion; LysoPA(8:0/0:0); NAD; NADH; Octanoyl-CoA; PA(8:0/15:0); Pentadecanoyl-CoA; PG(16:0/16:0); Phosphate; Pyrophosphate; Water

References:
PMID 24549054, PMID 7772607, PMID 14702039, PMID 17974005, PMID 15164054, PMID 10997877